Folate biosynthesis in an organism or community that the file does not name
Subsystem of B2M13 (sirno/niche_expansion_data), a genome-scale metabolic model of an organism or community that the file does not name. It holds 3 reactions and 2 genes.
The model file names no subsystems; reactions are grouped by the subsystem or pathway that their identifiers have in BiGG, VMH, KEGG or MetaCyc, so a group may be only a fragment of its pathway.

1. Dihydroneopterin aldolase (DHNPA_1)
   Dihydroneopterin → Glycolaldehyde + 2 Amino 4 hydroxy 6 hydroxymethyl 7 8 dihydropteridine  (cytosol)

2. Dihydropteroate synthase (DHPS)
   4-Aminobenzoate + 2 Amino 4 hydroxy 6 hydroxymethyl 7 8 dihydropteridine → Dihydropteroate + H2O  (cytosol)
   Genes: SEED_fig_6666666_289157_peg_2945

3. PABB, EC 2.6.1.85
   Chorismate + Ammonium → 4-amino-4-deoxychorismate + H2O  (cytosol)
   Genes: SEED_fig_6666666_289157_peg_2075